One subsystem of 1358.0 (lanl/friendlyNets), a genome-scale metabolic model of Lactococcus lactis: 3 reactions.
The model file names no subsystems; reactions are grouped by the subsystem or pathway that their identifiers have in BiGG, VMH, KEGG or MetaCyc, so a group may be only a fragment of its pathway.

reaction | equation | compartment | EC | gene rule | PMID
rxn43975_c0 | ATP + Mevalonic acid => (3R)-5-hydroxy-3-methyl-3-(phosphonatooxy)pentanoate + ADP + H+ | cytosol | 2.7.1.185 | - | -
(R)-mevalonate 3-phosphate 5-hosphotransferase | ATP + (3R)-5-hydroxy-3-methyl-3-(phosphonatooxy)pentanoate => (3R)-3-methyl-3,5-bis(phosphonatooxy)pentanoate + ADP + H+ | cytosol | 2.7.1.186 | - | -
rxn41263_c0 | H+ + (3R)-3-methyl-3,5-bis(phosphonatooxy)pentanoate => Isopentenyl phosphate + Phosphate + CO2 | cytosol | 4.1.1.110 | - | -

Subsystem: mevalonate pathway III (archaea)